One subsystem of SRR9222021.asm1 (Gibbons-Lab/2021_microbiome_course_data), a genome-scale metabolic model of an organism or community that the file does not name: 8 reactions and 10 genes.
The model file names no subsystems; reactions are grouped by the subsystem or pathway that their identifiers have in BiGG, VMH, KEGG or MetaCyc, so a group may be only a fragment of its pathway.

1. 2 Methylprop 2 enoyl CoA  2 Methylbut 2 enoyl CoA, EC 4.2.1.17
   Trans-2-Methylbut-2-enoyl-CoA + H2O -> (S)-3-Hydroxy-2-methylbutyryl-CoA  (cytosol)
   Genes: k141_89_8
   Rhea 31119, 31120; KEGG R04204; MetaNetX MNXR97894

2. 3 hydroxyacyl CoA dehydrogenase  2 Methylacetoacetyl CoA, EC 1.1.1.178, 1.1.1.35
   (S)-3-Hydroxy-2-methylbutyryl-CoA + NAD+ <-> 2-Methyl-3-acetoacetyl-CoA + H+ + NADH  (cytosol)
   Genes: k141_123_65
   Rhea 13281, 13282; KEGG R04203; MetaNetX MNXR100550

3. 2-Methylacetyl-CoA thiolase, EC 2.3.1.16, 2.3.1.9
   2-Methyl-3-acetoacetyl-CoA + CoA -> Acetyl-CoA + Propanoyl-CoA  (cytosol)
   Rhea 30719, 30720; KEGG R00927; MetaNetX MNXR95195

4. Methylcrotonoyl-CoA carboxylase, EC 6.4.1.4
   3-Methylbut-2-enoyl-CoA + ATP + Bicarbonate -> 3-Methylglutaconyl-CoA + ADP + H+ + Phosphate  (cytosol)
   Genes: k141_79_44 or (k141_44_24 and k141_44_26)
   KEGG R04138; MetaNetX MNXR101411

5. Methylglutaconyl-CoA hydratase, EC 4.2.1.18
   3-Methylglutaconyl-CoA + H2O <-> Hydroxymethylglutaryl CoA  (cytosol)
   MetaNetX MNXR101513

6. 2-oxoisovalerate dehydrogenase (acylating; 4-methyl-2-oxopentaoate), EC 1.2.1.25
   4-Methyl-2-oxopentanoate + CoA + NAD+ <-> CO2 + Isovaleryl-CoA + NADH  (cytosol)
   Genes: (k141_35_30 and k141_35_32) or (k141_35_30 and k141_35_33) or (k141_35_32 and k141_35_33) or (k141_35_33 and k141_4_56) or (k141_35_32 and k141_35_33 and k141_39_148) or (k141_35_32 and k141_35_33 and k141_4_56)
   Rhea 25177, 25178; KEGG R01651; MetaNetX MNXR102172

7. 2-oxoisovalerate dehydrogenase (acylating; 3-methyl-2-oxobutanoate), EC 1.2.1.25
   3-Methyl-2-oxobutanoate + CoA + NAD+ -> CO2 + Isobutyryl-CoA + NADH  (cytosol)
   Genes: (k141_35_30 and k141_35_32) or (k141_35_30 and k141_35_33) or (k141_35_32 and k141_35_33) or (k141_35_33 and k141_4_56) or (k141_35_32 and k141_35_33 and k141_39_148) or (k141_35_32 and k141_35_33 and k141_4_56)
   Rhea 13997, 13998; KEGG R01210; MetaNetX MNXR102173

8. 2-oxoisovalerate dehydrogenase (acylating; 3-methyl-2-oxopentanoate), EC 1.2.1.25
   (S)-3-Methyl-2-oxopentanoate + CoA + NAD+ -> 2-Methylbutanoyl-CoA + CO2 + NADH  (cytosol)
   Genes: (k141_35_30 and k141_35_32) or (k141_35_30 and k141_35_33) or (k141_35_32 and k141_35_33) or (k141_35_33 and k141_4_56) or (k141_35_32 and k141_35_33 and k141_39_148) or (k141_35_32 and k141_35_33 and k141_4_56)
   Rhea 30907, 30908; MetaNetX MNXR102174

Subsystem: Valine, leucine and isoleucine degradation